One subsystem of Pyramidobacter piscolens W5455 (cgj-tang/MAMBO_MCMC_run), a genome-scale metabolic model of Pyramidobacter piscolens W5455: 26 reactions and 10 genes.
The model file names no subsystems; reactions are grouped by the subsystem or pathway that their identifiers have in BiGG, VMH, KEGG or MetaCyc, so a group may be only a fragment of its pathway.

1. R07384
   CMP + 2 proton + Plasmenylethanolamine <=> 1-Alkenyl-2-acylglycerol + CDP-ethanolamine(1-)  (cytosol)
   Genes: g.1034.peg.375

2. Hexadecanoyl(palmitoyl)-glycerol-3-phosphate O-acyltransferase
   Glycerol 3-phosphate + fa6coa,Iso-C16:0 CoA Isohexadecanoyl-CoA <=> 1-hexadecanoyl-sn-glycerol 3-phosphate + Coenzyme A  (cytosol)
   Genes: g.1034.peg.999 and g.1034.peg.1395

3. Peptidoglycan subunit synthesis
   Peptidoglycan polymer (n-1 subunits) + proton + Undecaprenyl-diphospho-N-acetylmuramoyl-(N-acetylglucosamine)-L-ala-D-glu-meso-2,6-diaminopimeloyl-D-ala-D-ala => Peptidoglycan polymer (n subunits) + carbon dioxide + Undecaprenyl diphosphate  (cytosol)
   Genes: g.1034.peg.232 or g.1034.peg.1378

4. Polyglycerol-phosphate alpha-glucosyltransferase
   Prenol-45n teichoic acid + 45 UDPglucose <=> 45 proton + Prenol-45n teichoic acid-glucose substituted + 45 UDP  (cytosol)
   Genes: g.1034.peg.1891

5. Teichoic acid glucose substituted export
   Peptidoglycan polymer (n-1 subunits) + Prenol-45n teichoic acid-glucose substituted <=> glycerol teichoic acid (n=45), linked, glucose substituted + Undecaprenyl phosphate  (cytosol)
   Genes: (g.1034.peg.2489 or g.1034.peg.1747) and Unknown

6. Teichoic acid D-alanine substituted export
   Peptidoglycan polymer (n-1 subunits) + Prenol-45n teichoic acid-alanine substituted <=> glycerol teichoic acid (n=45), linked, D-ala substituted + Undecaprenyl phosphate  (cytosol)
   Genes: Unknown and (g.1034.peg.1747 or g.1034.peg.2489)

7. Teichoic acid unsubstituted export
   Peptidoglycan polymer (n-1 subunits) + Prenol-45n teichoic acid <=> glycerol teichoic acid (n=45), linked, unsubstituted + Undecaprenyl phosphate  (cytosol)
   Genes: (g.1034.peg.1747 or g.1034.peg.2489) and Unknown

8. Tetradecanoyl-CoA(myristoyl)-glycerol-3-phosphate O-acyltransferase
   Glycerol 3-phosphate + Tetradecanoyl-CoA (n-C14:0CoA) <=> 1-tetradecanoyl-sn-glycerol 3-phosphate + Coenzyme A  (cytosol)
   Genes: g.1034.peg.1395 and g.1034.peg.999

9. Myristoyl-lipoteichoic acid synthesis n=24 linked glucose substituted
   Myristoyllipoteichoic acid (n=24), linked, unsubstituted + 24 UDPglucose <=> 24 proton + Myristoyllipoteichoic acid (n=24), linked, glucose substituted + 24 UDP  (cytosol)
   Genes: g.1034.peg.1891

10. Palmitoyl-lipoteichoic acid synthesis n=24 linked glucose substituted
   Palmitoyllipoteichoic acid (n=24), linked, unsubstituted + 24 UDPglucose <=> 24 proton + Palmitoyllipoteichoic acid (n=24), linked, glucose substituted + 24 UDP  (cytosol)
   Genes: g.1034.peg.1891

11. Stearoyl-lipoteichoic acsd synthesis n=24 linked glucose substituted
   Stearoyllipoteichoic acid (n=24), linked, unsubstituted + 24 UDPglucose <=> 24 proton + Stearoyllipoteichoic acid (n=24), linked, glucose substituted + 24 UDP  (cytosol)
   Genes: g.1034.peg.1891

12. Anteisopentadecanoyl-lipoteichoic acid synthesis n=24 linked glucose substituted
   Anteisopentadecanoyllipoteichoic acid (n=24), linked, unsubstituted + 24 UDPglucose <=> Anteisopentadecanoyllipoteichoic acid (n=24), linked, glucose substituted + 24 proton + 24 UDP  (cytosol)
   Genes: g.1034.peg.1891

13. Anteisoheptadecanoyl-lipoteichoic acid synthesis n=24 linked glucose substituted
   Anteisoheptadecanoyllipoteichoic acid (n=24), linked, unsubstituted + 24 UDPglucose <=> Anteisoheptadecanoyllipoteichoic acid (n=24), linked, glucose substituted + 24 proton + 24 UDP  (cytosol)
   Genes: g.1034.peg.1891

14. Isotetradecanoyl-lipoteichoic acid synthesis n=24 linked glucose substituted
   Isotetradecanoyllipoteichoic acid (n=24), linked, unsubstituted + 24 UDPglucose <=> 24 proton + Isotetradecanoyllipoteichoic acid (n=24), linked, glucose substituted + 24 UDP  (cytosol)
   Genes: g.1034.peg.1891

15. Isopentadecanoyl-lipoteichoic acid synthesis n=24 linked glucose substituted
   Isopentadecanoyllipoteichoic acid (n=24), linked, unsubstituted + 24 UDPglucose <=> 24 proton + Isopentadecanoyllipoteichoic acid (n=24), linked, glucose substituted + 24 UDP  (cytosol)
   Genes: g.1034.peg.1891

16. Isohexadecanoyl-lipoteichoic acid synthesis n=24 linked glucose substituted
   Isohexadecanoyllipoteichoic acid (n=24), linked, unsubstituted + 24 UDPglucose <=> 24 proton + Isohexadecanoyllipoteichoic acid (n=24), linked, glucose substituted + 24 UDP  (cytosol)
   Genes: g.1034.peg.1891

17. Isoheptadecanoyl-lipoteichoic acid synthesis n=24 linked glucose substituted
   Isoheptadecanoyllipoteichoic acid (n=24), linked, unsubstituted + 24 UDPglucose <=> 24 proton + Isoheptadecanoyllipoteichoic acid (n=24), linked, glucose substituted + 24 UDP  (cytosol)
   Genes: g.1034.peg.1891

18. myristoyl-lipoteichoic acid synthesis (n=24), linked, N-acetylglucosamine substituted, EC 2.7.8.-
   Myristoyllipoteichoic acid (n=24), linked, unsubstituted + 24 UDP-N-acetyl-alpha-D-glucosamine(2-) <=> 24 proton + Myristoyllipoteichoic acid (n=24), linked, N-acetyl-D-glucosamine + 24 UDP  (cytosol)
   Genes: g.1034.peg.444

19. palmitoyl-lipoteichoic acid synthesis (n=24), linked, N-acetylglucosamine substituted, EC 2.7.8.-
   Palmitoyllipoteichoic acid (n=24), linked, unsubstituted + 24 UDP-N-acetyl-alpha-D-glucosamine(2-) <=> 24 proton + Palmitoyllipoteichoic acid (n=24), linked, N-acetyl-D-glucosamine + 24 UDP  (cytosol)
   Genes: g.1034.peg.444

20. stearoyl-lipoteichoic acid synthesis (n=24), linked, N-acetylglucosamine substituted, EC 2.7.8.-
   Stearoyllipoteichoic acid (n=24), linked, unsubstituted + 24 UDP-N-acetyl-alpha-D-glucosamine(2-) <=> 24 proton + Stearoyllipoteichoic acid (n=24), linked, N-acetyl-D-glucosamine + 24 UDP  (cytosol)
   Genes: g.1034.peg.444

21. anteisopentadecanoyl-lipoteichoic acid synthesis (n=24), linked, N-acetylglucosamine substituted, EC 2.7.8.-
   Anteisopentadecanoyllipoteichoic acid (n=24), linked, unsubstituted + 24 UDP-N-acetyl-alpha-D-glucosamine(2-) <=> Anteisopentadecanoyllipoteichoic acid (n=24), linked, N-acetyl-D-glucosamine + 24 proton + 24 UDP  (cytosol)
   Genes: g.1034.peg.444

22. anteisoheptadecanoyl-lipoteichoic acid synthesis (n=24), linked, N-acetylglucosamine substituted, EC 2.7.8.-
   Anteisoheptadecanoyllipoteichoic acid (n=24), linked, unsubstituted + 24 UDP-N-acetyl-alpha-D-glucosamine(2-) <=> Anteisoheptadecanoyllipoteichoic acid (n=24), linked, N-acetyl-D-glucosamine + 24 proton + 24 UDP  (cytosol)
   Genes: g.1034.peg.444

23. isotetradecanoyl-lipoteichoic acid synthesis (n=24), linked, N-acetylglucosamine substituted, EC 2.7.8.-
   Isotetradecanoyllipoteichoic acid (n=24), linked, unsubstituted + 24 UDP-N-acetyl-alpha-D-glucosamine(2-) <=> 24 proton + Isotetradecanoyllipoteichoic acid (n=24), linked, N-acetyl-D-glucosamine + 24 UDP  (cytosol)
   Genes: g.1034.peg.444

24. isopentadecanoyl-lipoteichoic acid synthesis (n=24), linked, N-acetylglucosamine substituted, EC 2.7.8.-
   Isopentadecanoyllipoteichoic acid (n=24), linked, unsubstituted + 24 UDP-N-acetyl-alpha-D-glucosamine(2-) <=> 24 proton + Isopentadecanoyllipoteichoic acid (n=24), linked, N-acetyl-D-glucosamine + 24 UDP  (cytosol)
   Genes: g.1034.peg.444

25. isohexadecanoyl-lipoteichoic acid synthesis (n=24), linked, N-acetylglucosamine substituted, EC 2.7.8.-
   Isohexadecanoyllipoteichoic acid (n=24), linked, unsubstituted + 24 UDP-N-acetyl-alpha-D-glucosamine(2-) <=> 24 proton + Isohexadecanoyllipoteichoic acid (n=24), linked, N-acetyl-D-glucosamine + 24 UDP  (cytosol)
   Genes: g.1034.peg.444

26. isoheptadecanoyl-lipoteichoic acid synthesis (n=24), linked, N-acetylglucosamine substituted, EC 2.7.8.-
   Isoheptadecanoyllipoteichoic acid (n=24), linked, unsubstituted + 24 UDP-N-acetyl-alpha-D-glucosamine(2-) <=> 24 proton + Isoheptadecanoyllipoteichoic acid (n=24), linked, N-acetyl-D-glucosamine + 24 UDP  (cytosol)
   Genes: g.1034.peg.444

Subsystem: Cell wall biosynthesis